Folate biosynthesis in Streptomyces coelicolor (strain ATCC BAA-471 / A3(2) / M145)
Subsystem of Path2Models BMID000000140248, a genome-scale metabolic model of Streptomyces coelicolor (strain ATCC BAA-471 / A3(2) / M145). It holds 19 reactions and 20 genes.
The model assigns no subsystems; reactions are grouped by the KEGG pathway of their KEGG reaction, so a group may be only a fragment of its pathway. Arrows are two-way because the pipeline did not curate directions.

- chorismate(2-) + L-glutamine zwitterion <=> 4-amino-4-deoxychorismate(1-) + L-glutamate in the intracellular. chorismate:L-glutamine aminotransferase (EC 2.6.1.85), encoded by SCO3851 or MetaCyc_SCO3851_MONOMER.
- H(+) + pyruvate + 4-aminobenzoate <=> 4-amino-4-deoxychorismate(1-) in the intracellular. 4-amino-4-deoxychorismate pyruvate-lyase (EC 4.1.3.38), no gene assigned.
- Tetrahydrofolyl-[Glu](n) + ATP + L-glutamate <=> Tetrahydrofolyl-[Glu](n) + ADP + phosphate in the intracellular. Tetrahydrofolyl-[Glu](n):L-glutamate gamma-ligase (ADP-forming) (EC 6.3.2.17), encoded by SCO2614.
- ATP + (6S)-5,6,7,8-tetrahydrofolate + L-glutamate <=> a tetrahydrofolate-glutamate + ADP + phosphate in the intracellular. Tetrahydrofolate:L-glutamate gamma-ligase (ADP-forming) (EC 6.3.2.17), encoded by SCO2614.
- H(+) + dihydrofolate(2-) + ADP + phosphate <=> ATP + L-glutamate + 7,8-dihydropteroate in the intracellular. 7,8-dihydropteroate:L-glutamate ligase (ADP-forming) (EC 6.3.2.12, 6.3.2.17), encoded by SCO2614 or MetaCyc_SCO2614_MONOMER.
- 2-Amino-4-hydroxy-6-hydroxymethyl-7,8-dihydropteridine diphosphate + 4-aminobenzoate <=> diphosphate(3-) + 7,8-dihydropteroate in the intracellular. 2-amino-4-hydroxy-6-hydroxymethyl-7,8-dihydropteridine-diphosphate:4-aminobenzoate 2-amino-4-hydroxydihydropteridine-6-methenyltransferase (EC 2.5.1.15), encoded by SCO3398 or SCO5141 or MetaCyc_SCO3398_MONOMER or MetaCyc_SCO5141_MONOMER.
- H2O + 7,8-dihydropteroate <=> 4-aminobenzoate + 2-amino-6-(hydroxymethyl)-7,8-dihydropteridin-4-ol in the intracellular. 2-amino-4-hydroxy-6-hydroxymethyl-7,8-dihydropteridine:4-aminobenzoate 2-amino-4-hydroxydihydropteridine-6-methenyltransferase (EC 2.5.1.15), encoded by SCO3398 or SCO5141.
- H(+) + 2-Amino-4-hydroxy-6-hydroxymethyl-7,8-dihydropteridine diphosphate + AMP <=> ATP + 2-amino-6-(hydroxymethyl)-7,8-dihydropteridin-4-ol in the intracellular. ATP:2-amino-4-hydroxy-6-hydroxymethyl-7,8-dihydropteridine 6'-pyrophosphotransferase (EC 2.7.6.3), encoded by SCO3401 or MetaCyc_SCO3401_MONOMER.
- 7,8-dihydroneopterin <=> glycolaldehyde + 2-amino-6-(hydroxymethyl)-7,8-dihydropteridin-4-ol in the intracellular. 2-amino-4-hydroxy-6-(D-erythro-1,2,3-trihydroxypropyl)-7,8-dihydropteridine glycolaldehyde-lyase (EC 4.1.2.25), encoded by SCO3400 or MetaCyc_SCO3400_MONOMER.
- H2O + GTP <=> diphosphate(3-) + cyclic pyranopterin monophosphate hydrate in the intracellular. GTP 8,9-lyase (cyclic pyranopterin monophosphate-forming) (EC 4.1.99.18), encoded by SCO1821 or SCO3180.
- cyclic pyranopterin monophosphate hydrate + 2 a sulfur acceptor <=> Molybdopterin in the intracellular. R09395, encoded by SCO5201.
- H2O + 7,8-dihydroneopterin 3'-triphosphate(4-) <=> H(+) + diphosphate(3-) + 7,8-dihydroneopterin 3'-phosphate(2-) in the intracellular. R04638 (EC 3.6.1.-, 3.6.1.n4), no gene assigned.
- phosphate + 7,8-dihydroneopterin <=> 7,8-dihydroneopterin 3'-phosphate(2-) + H2O in the intracellular. R04621 (EC 3.6.1.-), no gene assigned.
- H(+) + H2O + 7,8-dihydroneopterin 3'-triphosphate(4-) <=> 2,5-Diamino-6-(5'-triphosphoryl-3',4'-trihydroxy-2'-oxopentyl)- amino-4-oxopyrimidine in the intracellular. 2-Amino-4-hydroxy-6-(erythro-1,2,3-trihydroxypropyl) dihydropteridine triphosphate hydrolase (EC 3.5.4.16), encoded by SCO3403.
- H(+) + triaminopyrimidine triphosphate <=> 2,5-Diamino-6-(5'-triphosphoryl-3',4'-trihydroxy-2'-oxopentyl)- amino-4-oxopyrimidine in the intracellular. 2,5-Diaminopyrimidine nucleoside triphosphate mutase (EC 3.5.4.16), encoded by SCO3403.
- H(+) + H2O + GTP <=> Formamidopyrimidine nucleoside triphosphate in the intracellular. GTP 8,9-hydrolase (EC 3.5.4.16), encoded by SCO3403.
- H2O + Formamidopyrimidine nucleoside triphosphate <=> 2 H(+) + formate + triaminopyrimidine triphosphate in the intracellular. formamidopyrimidine nucleoside triphosphate amidohydrolase (EC 3.5.4.16), encoded by SCO3403.
- 3 H2O + 7,8-dihydroneopterin 3'-triphosphate(4-) <=> 2 H(+) + 3 phosphate + 7,8-dihydroneopterin in the intracellular. 2-Amino-4-hydroxy-6-(erythro-1,2,3-trihydroxypropyl) dihydropteridine triphosphate phosphohydrolase (alkaline optimum) (EC 3.1.3.1), encoded by SCO0828 or SCO1290 or SCO2068 or SCO2286.
- H(+) + dihydrofolate(2-) + NADPH <=> NADP(+) + (6S)-5,6,7,8-tetrahydrofolate in the intracellular. 5,6,7,8-tetrahydrofolate:NADP+ oxidoreductase (EC 1.5.1.3), no gene assigned.

Genes: SCO3851, MetaCyc_SCO3851_MONOMER, SCO2614, MetaCyc_SCO2614_MONOMER, SCO3398, SCO5141, MetaCyc_SCO3398_MONOMER, MetaCyc_SCO5141_MONOMER, SCO3401, MetaCyc_SCO3401_MONOMER, SCO3400, MetaCyc_SCO3400_MONOMER, SCO3403, SCO0828, SCO1290, SCO2068, SCO2286, SCO1821, SCO3180, SCO5201